One subsystem of Opt83333_1.gapfilled (migp11/consistency-analysis), a genome-scale metabolic model of an organism or community that the file does not name: 12 reactions and 9 genes.

- 3-Oxopalmitoyl-CoA + H+ + NADH → (S)-3-Hydroxyhexadecanoyl-CoA + NAD in the cytosol. (S)-3-Hydroxyhexadecanoyl-CoA:NAD+ oxidoreductase (EC 1.1.1.211, 1.1.1.35), encoded by (peg.2314) or (peg.3772).
- (3S)-3-Hydroxyadipyl-CoA + NAD → 3-Oxoadipyl-CoA + H+ + NADH in the cytosol. (S)-3-hydroxyacyl-CoA:NAD+ oxidoreductase (EC 1.1.1.157, 1.1.1.35), encoded by (peg.2314) or (peg.3772).
- Acetyl-CoA + Propionyl-CoA ⇌ 2-Methylacetoacetyl-CoA + CoA in the cytosol. Propanoyl-CoA:acetyl-CoA C-acyltransferase (EC 2.3.1.16, 2.3.1.9), encoded by (peg.2199) or (peg.2315) or (peg.2797) or (peg.3771).
- NAD + 2-methyl-3-hydroxy-butyryl-CoA ⇌ H+ + NADH + 2-Methylacetoacetyl-CoA in the cytosol. (2S,3S)-3-hydroxy-2-methylbutanoyl-CoA:NAD+ oxidoreductase (EC 1.1.1.178, 1.1.1.35), encoded by (peg.2314) or (peg.3772).
- 2 2-Methylbutyryl-CoA + O2 → 2 Tiglyl-CoA + 2 H2O in the cytosol. (S)-2-methylbutanoyl-CoA:oxygen 2,3-oxidoreductase (EC 1.3.99.2), encoded by peg.216.
- FAD + 2-Methylbutyryl-CoA ⇌ FADH2 + Tiglyl-CoA in the cytosol. (S)-2-methylbutanoyl-CoA:acceptor 2,3-oxidoreductase (EC 1.3.99.12), encoded by GAPFILLING.
- 2-methyl-3-hydroxy-butyryl-CoA ⇌ H2O + Tiglyl-CoA in the cytosol. (2S,3S)-3-Hydroxy-2-methylbutanoyl-CoA hydro-liase (EC 4.2.1.17), encoded by (peg.2314) or (peg.3772).
- H+ + 3-Oxohexanoyl-CoA + NADH → (S)-Hydroxyhexanoyl-CoA + NAD in the cytosol. (S)-Hydroxyhexanoyl-CoA:NAD+ oxidoreductase (EC 1.1.1.211, 1.1.1.35), encoded by (peg.2314) or (peg.3772).
- 3-Oxododecanoyl-CoA + NADH + H+ → (S)-3-Hydroxydodecanoyl-CoA + NAD in the cytosol. (S)-3-Hydroxydodecanoyl-CoA:NAD+ oxidoreductase (EC 1.1.1.211, 1.1.1.35), encoded by (peg.2314) or (peg.3772).
- 3-Oxooctanoyl-CoA + H+ + NADH → (S)-Hydroxyoctanoyl-CoA + NAD in the cytosol. (S)-Hydroxyoctanoyl-CoA:NAD+ oxidoreductase (EC 1.1.1.211, 1.1.1.35), encoded by (peg.2314) or (peg.3772).
- NADH + 3-Oxodecanoyl-CoA + H+ → NAD + (S)-Hydroxydecanoyl-CoA in the cytosol. (S)-Hydroxydecanoyl-CoA:NAD+ oxidoreductase (EC 1.1.1.211, 1.1.1.35), encoded by (peg.2314) or (peg.3772).
- 2-Oxoglutarate + L-Isoleucine ⇌ 3MOP + DL-Glutaminic acid in the cytosol. L-Isoleucine:2-oxoglutarate aminotransferase (EC 2.6.1.42), encoded by peg.3700.

Genes: peg.2314, peg.3772, peg.2199, peg.2315, peg.2797, peg.3771, peg.216, GAPFILLING, peg.3700

Subsystem: Isoleucine degradation